mycolate biosynthesis in an organism or community that the file does not name
Subsystem of filtered-Reactions.tbl (DriesClose/Validation-PaRMMoSaHN), a genome-scale metabolic model of an organism or community that the file does not name. It holds 59 reactions and 8 genes.

1. Dodecanoyl-[acyl-carrier protein]:malonyl-CoA C-acyltransferase(decarboxylating, oxoacyl- and enoyl-reducing), EC 1.3.1.9
   H+ + NADH + (2E)-Dodecenoyl-[acp] → NAD + Dodecanoyl-ACP  (cytosol)
   Genes: MAHDIM_03195 or MAHDIM_04390
   KEGG R04724; MetaNetX MNXR109080

2. dodecanoyl-[acyl-carrier-protein]:malonyl-[acyl-carrier-protein] C-acyltransferase (decarboxylating), EC 2.3.1.180
   H+ + Dodecanoyl-ACP + Malonyl-acyl-carrierprotein- → CO2 + 3-oxotetradecanoyl-acp + ACP  (cytosol)
   Genes: MAHDIM_04390 or MAHDIM_04605 or MAHDIM_04625
   KEGG R04726; MetaNetX MNXR109082

3. (3R)-3-Hydroxytetradecanoyl-[acyl-carrier-protein]:NADP+ oxidoreductase, EC 2.3.1.86
   NADP + HMA ⇌ H+ + NADPH + 3-oxotetradecanoyl-acp  (cytosol)
   Genes: MAHDIM_04390
   KEGG R04566; MetaNetX MNXR94944

4. acetyl-CoA:[acyl-carrier-protein] S-acetyltransferase, EC 2.3.1.180
   Acetyl-CoA + ACP ⇌ CoA + Acetyl-ACP  (cytosol)
   Genes: MAHDIM_04390 or MAHDIM_04605
   KEGG R01624; MetaNetX MNXR95376

5. Acyl-[acyl-carrier-protein]:malonyl-[acyl-carrier-protein] C-acyltransferase (decarboxylating), EC 2.3.1.180
   H+ + Malonyl-acyl-carrierprotein- + Acetyl-ACP → CO2 + Acetoacetyl-ACP + ACP  (cytosol)
   Genes: MAHDIM_04390 or MAHDIM_04605 or MAHDIM_04625
   KEGG R04355; MetaNetX MNXR100912

6. (3R)-3-Hydroxybutanoyl-[acyl-carrier protein]:NADP+ oxidoreductase, EC 2.3.1.86
   NADP + (R)-3-Hydroxybutanoyl-[acyl-carrier protein] ⇌ H+ + NADPH + Acetoacetyl-ACP  (cytosol)
   Genes: MAHDIM_04390
   KEGG R04533; MetaNetX MNXR94951

7. Malonyl-CoA:[acyl-carrier-protein] S-malonyltransferase, EC 2.3.1.39
   Malonyl-CoA + ACP → CoA + Malonyl-acyl-carrierprotein-  (cytosol)
   Genes: MAHDIM_04390 or MAHDIM_04615
   KEGG R01626; MetaNetX MNXR101421

8. Octanoyl-[acyl-carrier protein]:malonyl-[acyl-carrier-protein] C-acyltransferase (decarboxylating), EC 2.3.1.180
   H+ + Octanoyl-ACP + Malonyl-acyl-carrierprotein- → CO2 + 3-oxodecanoyl-acp + ACP  (cytosol)
   Genes: MAHDIM_04390 or MAHDIM_04605 or MAHDIM_04625
   KEGG R04960; MetaNetX MNXR109251

9. (3R)-3-Hydroxydecanoyl-[acyl-carrier-protein]:NADP+ oxidoreductase, EC 2.3.1.86
   H+ + NADPH + 3-oxodecanoyl-acp → NADP + (R)-3-Hydroxydecanoyl-[acyl-carrier protein]  (cytosol)
   Genes: MAHDIM_04390
   KEGG R04534; MetaNetX MNXR94941

10. (3R)-3-Hydroxybutanoyl-[acyl-carrier-protein] hydro-lyase, EC 4.2.1.59, 4.2.1.58, 4.2.1.60, 4.2.1.61
   (R)-3-Hydroxydecanoyl-[acyl-carrier protein] ⇌ H2O + (2E)-Decenoyl-[acp]  (cytosol)
   Genes: MAHDIM_03190 or MAHDIM_04390 or MAHDIM_04635
   KEGG R04535; MetaNetX MNXR94876

11. Decanoyl-[acyl-carrier protein]:malonyl-CoA C-acyltransferase(decarboxylating, oxoacyl- and enoyl-reducing), EC 1.3.1.9
   H+ + NADH + (2E)-Decenoyl-[acp] → NAD + Decanoyl-ACP  (cytosol)
   Genes: MAHDIM_03195 or MAHDIM_04390
   KEGG R04961; MetaNetX MNXR109252

12. Decanoyl-[acyl-carrier protein]:malonyl-[acyl-carrier-protein] C-acyltransferase (decarboxylating), EC 2.3.1.180
   H+ + Decanoyl-ACP + Malonyl-acyl-carrierprotein- → CO2 + 3-oxododecanoyl-acp + ACP  (cytosol)
   Genes: MAHDIM_04390 or MAHDIM_04605 or MAHDIM_04625
   KEGG R04963; MetaNetX MNXR109254

13. (3R)-3-Hydroxydodecanoyl-[acyl-carrier-protein]:NADP+ oxidoreductase, EC 2.3.1.86
   NADP + D-3-Hydroxydodecanoyl-[acp] ⇌ H+ + NADPH + 3-oxododecanoyl-acp  (cytosol)
   Genes: MAHDIM_04390
   KEGG R04964; MetaNetX MNXR94942

14. Tetradecanoyl-[acyl-carrier protein]:malonyl-[acyl-carrier-protein] C-acyltransferase (decarboxylating), EC 2.3.1.180
   H+ + Myristoyl-ACP + Malonyl-acyl-carrierprotein- → CO2 + 3-oxohexadecanoyl-acp + ACP  (cytosol)
   Genes: MAHDIM_04390 or MAHDIM_04605 or MAHDIM_04625
   KEGG R04968; MetaNetX MNXR109257

15. (3R)-3-Hydroxypalmitoyl-[acyl-carrier-protein]:NADP+ oxidoreductase, EC 2.3.1.86
   NADP + R-3-hydroxypalmitoyl-acyl-carrierprotein- ⇌ H+ + NADPH + 3-oxohexadecanoyl-acp  (cytosol)
   Genes: MAHDIM_04390
   KEGG R04543; MetaNetX MNXR94946

16. butyryl-[acyl-carrier protein]:malonyl-[acyl-carrier-protein] C-acyltransferase (decarboxylating), EC 2.3.1.180
   H+ + Butyryl-ACP + Malonyl-acyl-carrierprotein- → CO2 + 3-Oxohexanoyl-[acp] + ACP  (cytosol)
   Genes: MAHDIM_04390 or MAHDIM_04605 or MAHDIM_04625
   KEGG R04952; MetaNetX MNXR109245

17. (3R)-3-Hydroxyhexanoyl-[acyl-carrier-protein]:NADP+ oxidoreductase, EC 2.3.1.86
   NADP + D-3-Hydroxyhexanoyl-[acp] ⇌ H+ + NADPH + 3-Oxohexanoyl-[acp]  (cytosol)
   Genes: MAHDIM_04390
   KEGG R04953; MetaNetX MNXR94952

18. hexanoyl-[acyl-carrier protein]:malonyl-[acyl-carrier-protein] C-acyltransferase (decarboxylating), EC 2.3.1.180
   H+ + Hexanoyl-ACP + Malonyl-acyl-carrierprotein- → CO2 + 3-oxooctanoyl-acp + ACP  (cytosol)
   Genes: MAHDIM_04390 or MAHDIM_04605 or MAHDIM_04625
   KEGG R04957; MetaNetX MNXR109248

19. (3R)-3-Hydroxyoctanoyl-[acyl-carrier-protein]:NADP+ oxidoreductase, EC 2.3.1.86
   NADP + (R)-3-Hydroxyoctanoyl-[acyl-carrier protein] ⇌ H+ + NADPH + 3-oxooctanoyl-acp  (cytosol)
   Genes: MAHDIM_04390
   KEGG R04536; MetaNetX MNXR94953

20. 3-oxoacyl-[acyl-carrier-protein] synthase (n-C12:1), EC 2.3.1.179, 2.3.1.41
   H+ + Malonyl-acyl-carrierprotein- + cis-dec-3-enoyl-[acyl-carrier protein] → CO2 + ACP + 3-oxo-cis-dodec-5-enoyl-[acyl-carrier protein]  (cytosol)
   Genes: MAHDIM_04625

21. 3-oxoacyl-[acyl-carrier-protein] synthase (n-C14:1), EC 2.3.1.179, 2.3.1.41
   H+ + Malonyl-acyl-carrierprotein- + cis-dodec-5-enoyl-[acyl-carrier protein] → CO2 + ACP + 3-oxo-cis-myristol-7-eoyl-[acyl-carrier protein]  (cytosol)
   Genes: MAHDIM_04625

22. 3-oxoacyl-[acyl-carrier-protein] synthase (n-C16:1), EC 2.3.1.179, 2.3.1.41
   H+ + Malonyl-acyl-carrierprotein- + Tetradecenoyl-ACP → CO2 + ACP + 3-oxo-cis-palm-9-eoyl-[acyl-carrier protein]  (cytosol)
   Genes: MAHDIM_04625

23. 3-oxoacyl-[acyl-carrier-protein] synthase (n-C18:0), EC 2.3.1.179, 2.3.1.41
   H+ + Malonyl-acyl-carrierprotein- + Palmitoyl-ACP → CO2 + ACP + 3-Oxooctadecanoyl-[acyl-carrier protein]  (cytosol)
   Genes: MAHDIM_04625

24. 3-oxoacyl-[acyl-carrier-protein] synthase (n-C18:1), EC 2.3.1.179, 2.3.1.41
   H+ + Malonyl-acyl-carrierprotein- + Hexadecenoyl-ACP → CO2 + ACP + 3-oxo-cis-vacc-11-enoyl-[acyl-carrier protein]  (cytosol)
   Genes: MAHDIM_04625

25. b-ketoacyl synthetase (Iso-C14:0), EC 2.3.1.179, 2.3.1.41
   12 H+ + 8 NADPH + 4 Malonyl-acyl-carrierprotein- + Iso-C6:0 ACP → 4 H2O + 4 CO2 + 8 NADP + 4 ACP + Iso-C14:0 ACP  (cytosol)
   Genes: MAHDIM_04625

26. b-ketoacyl synthetase (Iso-C15:0), EC 2.3.1.179, 2.3.1.41
   12 H+ + 8 NADPH + 4 Malonyl-acyl-carrierprotein- + Iso-C7:0 ACP → 4 H2O + 4 CO2 + 8 NADP + 4 ACP + iso-C15:0 ACP  (cytosol)
   Genes: MAHDIM_04625

27. b-ketoacyl synthetase (C15:0), EC 2.3.1.179, 2.3.1.41
   15 H+ + 10 NADPH + 5 Malonyl-acyl-carrierprotein- + Fatty Acid (n-C5:0 ACP) → 5 H2O + 5 CO2 + 10 NADP + 5 ACP + pentadecanoyl-ACP (n-C15:0ACP)  (cytosol)
   Genes: MAHDIM_04625

28. b-ketoacyl synthetase (Iso-C16:0), EC 2.3.1.179, 2.3.1.41
   15 H+ + 10 NADPH + 5 Malonyl-acyl-carrierprotein- + Iso-C6:0 ACP → 5 H2O + 5 CO2 + 10 NADP + 5 ACP + Iso-C16:0 ACP  (cytosol)
   Genes: MAHDIM_04625

29. b-ketoacyl synthetase (C17:0), EC 2.3.1.179, 2.3.1.41
   18 H+ + 12 NADPH + 6 Malonyl-acyl-carrierprotein- + Fatty Acid (n-C5:0 ACP) → 6 H2O + 6 CO2 + 12 NADP + 6 ACP + heptadecanoyl-ACP (n-C17:0ACP)  (cytosol)
   Genes: MAHDIM_04625

30. MALONYL-ACPDECARBOX-RXN, EC 2.3.1.179, 2.3.1.41
   H+ + Malonyl-acyl-carrierprotein- → CO2 + Acetyl-ACP  (cytosol)
   Genes: MAHDIM_04625

31. (3R)-3-Hydroxybutanoyl-[acyl-carrier-protein] hydro-lyase, EC 4.2.1.59, 4.2.1.58, 4.2.1.60, 4.2.1.61
   (R)-3-Hydroxybutanoyl-[acyl-carrier protein] → H2O + But-2-enoyl-[acyl-carrier protein]  (cytosol)
   Genes: MAHDIM_03190 or MAHDIM_04635
   KEGG R04428; MetaNetX MNXR94886

32. Butyryl-[acyl-carrier protein]:malonyl-CoA C-acyltransferase(decarboxylating, oxoacyl- and enoyl-reducing), EC 1.3.1.9
   H+ + NADH + But-2-enoyl-[acyl-carrier protein] → NAD + Butyryl-ACP  (cytosol)
   Genes: MAHDIM_03195 or MAHDIM_04390
   KEGG R04429; MetaNetX MNXR108883

33. 3-hydroxyacyl-[acyl-carrier-protein] dehydratase (n-C4:0), EC 4.2.1.59, 4.2.1.58, 4.2.1.60, 4.2.1.61
   (R)-3-Hydroxyacyl-[acyl-carrier protein] ⇌ H2O + But-2-enoyl-[acyl-carrier protein]  (cytosol)
   Genes: MAHDIM_03190 or MAHDIM_04635

34. (3R)-3-Hydroxybutanoyl-[acyl-carrier-protein] hydro-lyase, EC 4.2.1.59, 4.2.1.58, 4.2.1.60, 4.2.1.61
   D-3-Hydroxyhexanoyl-[acp] ⇌ H2O + (2E)-Hexenoyl-[acp]  (cytosol)
   Genes: MAHDIM_03190 or MAHDIM_04390 or MAHDIM_04635
   KEGG R04954; MetaNetX MNXR94887

35. Hexanoyl-[acyl-carrier protein]:malonyl-CoA C-acyltransferase(decarboxylating, oxoacyl- and enoyl-reducing), EC 1.3.1.9
   H+ + NADH + (2E)-Hexenoyl-[acp] → NAD + Hexanoyl-ACP  (cytosol)
   Genes: MAHDIM_03195 or MAHDIM_04390
   KEGG R04955; MetaNetX MNXR109246

36. (3R)-3-Hydroxypalmitoyl-[acyl-carrier-protein] hydro-lyase, EC 4.2.1.59, 4.2.1.58, 4.2.1.60, 4.2.1.61
   R-3-hydroxypalmitoyl-acyl-carrierprotein- ⇌ H2O + (2E)-Hexadecenoyl-[acp]  (cytosol)
   Genes: MAHDIM_03190 or MAHDIM_04390 or MAHDIM_04635
   KEGG R04544; MetaNetX MNXR94881

37. Hexadecanoyl-[acyl-carrier protein]:malonyl-CoA C-acyltransferase(decarboxylating, oxoacyl- and enoyl-reducing), EC 1.3.1.9
   H+ + NADH + (2E)-Hexadecenoyl-[acp] → NAD + hexadecanoyl-acp  (cytosol)
   Genes: MAHDIM_03195 or MAHDIM_04390
   KEGG R04969; MetaNetX MNXR109258

38. trans hexadecenoyl-[acp] reductase, EC 1.3.1.9
   H+ + NADH + (2E)-Hexadecenoyl-[acp] → NAD + Palmitoyl-ACP  (cytosol)
   Genes: MAHDIM_03195

39. (3R)-3-Hydroxybutanoyl-[acyl-carrier-protein] hydro-lyase, EC 4.2.1.59, 4.2.1.58, 4.2.1.60, 4.2.1.61
   (R)-3-Hydroxyoctanoyl-[acyl-carrier protein] → H2O + (2E)-Octenoyl-[acp]  (cytosol)
   Genes: MAHDIM_03190 or MAHDIM_04390 or MAHDIM_04635
   KEGG R04537; MetaNetX MNXR94888

40. Octanoyl-[acyl-carrier protein]:malonyl-CoA C-acyltransferase(decarboxylating, oxoacyl- and enoyl-reducing), EC 1.3.1.9
   H+ + NADH + (2E)-Octenoyl-[acp] → NAD + Octanoyl-ACP  (cytosol)
   Genes: MAHDIM_03195 or MAHDIM_04390
   KEGG R04958; MetaNetX MNXR109249

41. (3R)-3-Hydroxypalmitoyl-[acyl-carrier-protein] hydro-lyase, EC 4.2.1.59, 4.2.1.58, 4.2.1.60, 4.2.1.61
   HMA ⇌ H2O + (2E)-Tetradecenoyl-[acp]  (cytosol)
   Genes: MAHDIM_03190 or MAHDIM_04390 or MAHDIM_04635
   KEGG R04568; MetaNetX MNXR94879

42. Tetradecanoyl-[acyl-carrier protein]:malonyl-CoA C-acyltransferase(decarboxylating, oxoacyl- and enoyl-reducing), EC 1.3.1.9
   H+ + NADH + (2E)-Tetradecenoyl-[acp] → NAD + Myristoyl-ACP  (cytosol)
   Genes: MAHDIM_03195 or MAHDIM_04390
   KEGG R04966; MetaNetX MNXR109255

43. acyl-[acyl-carrier-protein]:NAD+ oxidoreductase, EC 1.3.1.9
   H+ + NADH + trans-2,3-Dehydroacyl-[acyl-carrier protein] → NAD + Acyl-[acyl-carrier protein]  (cytosol)
   Genes: MAHDIM_03195
   KEGG R01403; MetaNetX MNXR106970

44. S-Adenosyl-L-methionine:unsaturated-phospholipid methyltransferase (cyclizing), EC 2.1.1.79
   S-Adenosyl-L-methionine + Phospholipid olefinic fatty acid → H+ + S-Adenosyl-homocysteine + Phospholipid cyclopropane fatty acid  (cytosol)
   Genes: MAHDIM_11035
   KEGG R03411; MetaNetX MNXR108154

45. (3R)-3-Hydroxypalmitoyl-[acyl-carrier protein] hydro-lyase, EC 4.2.1.59, 4.2.1.58, 4.2.1.60, 4.2.1.61
   R-3-hydroxypalmitoyl-acyl-carrierprotein- ⇌ H2O + 2-Hexadecenoyl-[acyl-carrier protein]  (cytosol)
   Genes: MAHDIM_03190 or MAHDIM_04635

46. rxn07579, EC 1.3.1.9
   H+ + NADH + (2E)-Octadecenoyl-[acp] → NAD + Stearoyl-[acyl-carrier protein]  (cytosol)
   Genes: MAHDIM_03195
   KEGG R07765; MetaNetX MNXR111353

47. 3-hydroxyacyl-[acyl-carrier-protein] dehydratase (n-C12:1), EC 4.2.1.59, 4.2.1.58, 4.2.1.60, 4.2.1.61
   (R)-3-hydroxy-cis-dodec-5-enoyl-[acyl-carrier protein] → H2O + trans-3-cis-5-dodecenoyl-[acyl-carrier protein]  (cytosol)
   Genes: MAHDIM_03190 or MAHDIM_04635

48. enoyl-[acyl-carrier-protein] reductase (NADH) (n-C12:1), EC 1.3.1.9
   H+ + NADH + trans-3-cis-5-dodecenoyl-[acyl-carrier protein] ⇌ NAD + cis-dodec-5-enoyl-[acyl-carrier protein]  (cytosol)
   Genes: MAHDIM_03195

49. 3-hydroxyacyl-[acyl-carrier-protein] dehydratase (n-C14:1), EC 4.2.1.59, 4.2.1.58, 4.2.1.60, 4.2.1.61
   (R)-3-hydroxy-cis-myristol-7-eoyl-[acyl-carrier protein] → H2O + trans-3-cis-7-myristoleoyl-[acyl-carrier protein]  (cytosol)
   Genes: MAHDIM_03190 or MAHDIM_04635

50. enoyl-[acyl-carrier-protein] reductase (NADH) (n-C14:1), EC 1.3.1.9
   H+ + NADH + trans-3-cis-7-myristoleoyl-[acyl-carrier protein] ⇌ NAD + Tetradecenoyl-ACP  (cytosol)
   Genes: MAHDIM_03195

51. 3-hydroxyacyl-[acyl-carrier-protein] dehydratase (n-C16:1), EC 4.2.1.59, 4.2.1.58, 4.2.1.60, 4.2.1.61
   (R)-3-hydroxy-cis-palm-9-eoyl-[acyl-carrier protein] → H2O + trans-3-cis-9-palmitoleoyl-[acyl-carrier protein]  (cytosol)
   Genes: MAHDIM_03190 or MAHDIM_04635

52. enoyl-[acyl-carrier-protein] reductase (NADH) (n-C16:1), EC 1.3.1.9
   H+ + NADH + trans-3-cis-9-palmitoleoyl-[acyl-carrier protein] ⇌ NAD + Hexadecenoyl-ACP  (cytosol)
   Genes: MAHDIM_03195

53. 3-hydroxyacyl-[acyl-carrier-protein] dehydratase (n-C18:0), EC 4.2.1.59, 4.2.1.58, 4.2.1.60, 4.2.1.61
   R-3-Hydroxyoctadecanoyl-acyl-carrierprotein- → H2O + trans-octadec-2-enoyl-[acyl-carrier protein]  (cytosol)
   Genes: MAHDIM_03190 or MAHDIM_04635
   KEGG R07764; MetaNetX MNXR94883

54. 3-hydroxyacyl-[acyl-carrier-protein] dehydratase (n-C18:1), EC 4.2.1.59, 4.2.1.58, 4.2.1.60, 4.2.1.61
   (R)-3-hydroxy-cis-vacc-11-enoyl-[acyl-carrier protein] → H2O + trans-3-cis-11-vacceoyl-[acyl-carrier protein]  (cytosol)
   Genes: MAHDIM_03190 or MAHDIM_04635

55. enoyl-[acyl-carrier-protein] reductase (NADH) (n-C18:1), EC 1.3.1.9
   H+ + NADH + trans-3-cis-11-vacceoyl-[acyl-carrier protein] ⇌ NAD + Octadecenoyl-ACP  (cytosol)
   Genes: MAHDIM_03195

56. cyclopropane fatty acid synthase (Phosphatidylethanolamine, n-C16:0), EC 2.1.1.79
   2 S-Adenosyl-L-methionine + phosphatidylethanolamine dihexadec-9enoyl → 3 H+ + 2 S-Adenosyl-homocysteine + cyclopropane phosphatidylethanolamine dihexadec-9,10-cyclo-anoyl  (cytosol)
   Genes: MAHDIM_11035

57. cyclopropane fatty acid synthase (Phosphatidylglycerol, n-C16:0), EC 2.1.1.79
   2 S-Adenosyl-L-methionine + Phosphatidylglycerol dihexadec-9-enoyl → 2 H+ + 2 S-Adenosyl-homocysteine + cyclopropane phosphatidylglycerol dihexadec-9,10-cyclo-anoyl  (cytosol)
   Genes: MAHDIM_11035

58. cyclopropane fatty acid synthase (Phosphatidylethanolamine, n-C18:0), EC 2.1.1.79
   2 S-Adenosyl-L-methionine + phosphatidylethanolamine dioctadec-11-enoyl → 3 H+ + 2 S-Adenosyl-homocysteine + cyclopropane phosphatidylethanolamine dioctadec-11,12-cyclo-anoyl  (cytosol)
   Genes: MAHDIM_11035

59. cyclopropane fatty acid synthase (Phosphatidylglycerol, n-C18:0), EC 2.1.1.79
   2 S-Adenosyl-L-methionine + Phosphatidylglycerol dioctadec-11-enoyl → 2 H+ + 2 S-Adenosyl-homocysteine + cyclopropane phosphatidylglycerol dioctadec-11,12-cyclo-anoyl  (cytosol)
   Genes: MAHDIM_11035

Genes: MAHDIM_03195, MAHDIM_04390, MAHDIM_03190, MAHDIM_04635, MAHDIM_04605, MAHDIM_04625, MAHDIM_04615, MAHDIM_11035